One subsystem of SRR9220386.asm1 (Gibbons-Lab/2021_microbiome_course_data), a genome-scale metabolic model of an organism or community that the file does not name: 193 reactions and 175 genes (part 2 of 2).
The model file names no subsystems; reactions are grouped by the subsystem or pathway that their identifiers have in BiGG, VMH, KEGG or MetaCyc, so a group may be only a fragment of its pathway.

reaction | equation | compartment | EC | gene rule | PMID
Lipoate transport via proton symport | H+ [extracellular space] + Lipoate [extracellular space] -> H+ [cytosol] + Lipoate [cytosol] | several | - | k141_36_108 | -
Laminoribiose transport via ABC-transporter | ATP [cytosol] + H2O [cytosol] + Laminaribiose [extracellular space] -> ADP [cytosol] + H+ [cytosol] + Laminaribiose [cytosol] + Phosphate [cytosol] | several | - | k141_42_66 | -
Tripeptide transport | ATP [cytosol] + H2O [cytosol] + Lysine-glutamine-glycine tripeptide [extracellular space] -> ADP [cytosol] + H+ [cytosol] + Lysine-glutamine-glycine tripeptide [cytosol] + Phosphate [cytosol] | several | - | k141_8_4 | -
MALTHPabc | ATP [cytosol] + H2O [cytosol] + Maltoheptaose [extracellular space] -> ADP [cytosol] + H+ [cytosol] + Maltoheptaose [cytosol] + Phosphate [cytosol] | several | - | k141_44_52 | -
Maltohexaose transport via ABC system | ATP [cytosol] + H2O [cytosol] + Maltohexaose [extracellular space] -> ADP [cytosol] + H+ [cytosol] + Maltohexaose [cytosol] + Phosphate [cytosol] | several | - | k141_44_52 and k141_55_177 and k141_55_178 and k141_55_179 | -
Maltotriose transport via ABC system | ATP [cytosol] + H2O [cytosol] + Maltotriose [extracellular space] -> ADP [cytosol] + H+ [cytosol] + Maltotriose [cytosol] + Phosphate [cytosol] | several | 3.6.3 | k141_55_179 or (k141_44_52 and k141_55_177 and k141_55_178 and k141_55_179) | -
Maltose transport via ABC system | ATP [cytosol] + H2O [cytosol] + Maltose [extracellular space] -> ADP [cytosol] + H+ [cytosol] + Maltose [cytosol] + Phosphate [cytosol] | several | 3.6.3.19 | k141_44_125 or k141_44_52 or k141_55_179 or (k141_33_28 and k141_55_177) or (k141_44_125 and k141_55_178) or (k141_16_264 and k141_44_126 and k141_44_52) or (k141_55_177 and k141_55_178 and k141_55_179) | -
Maltose transport via PEP:Pyr PTS | Maltose [extracellular space] + Phosphoenolpyruvate [cytosol] -> Maltose 6'-phosphate [cytosol] + Pyruvate [cytosol] | several | - | (k141_47_7 and k141_47_8) or (k141_42_122 and k141_47_7 and k141_47_8) | -
Malate HNa lactate antiporter | 2 H+ [extracellular space] + L-Lactate [cytosol] + L-Malate [extracellular space] + Sodium [cytosol] -> 2 H+ [cytosol] + L-Lactate [extracellular space] + L-Malate [cytosol] + Sodium [extracellular space] | several | - | k141_22_15 | -
L malate reversible transport via proton symport | H+ [extracellular space] + L-Malate [extracellular space] -> H+ [cytosol] + L-Malate [cytosol] | several | - | k141_10_22 | -
Namalate symporter | L-Malate [extracellular space] + Sodium [extracellular space] -> L-Malate [cytosol] + Sodium [cytosol] | several | - | k141_10_22 | -
Na+/malate symporter | L-Malate [extracellular space] + Sodium [extracellular space] -> L-Malate [periplasm] + Sodium [periplasm] | several | - | - | -
D-mannose transport via PEP:Pyr PTS | D-Mannose [extracellular space] + Phosphoenolpyruvate [cytosol] -> D-Mannose 6-phosphate [cytosol] + Pyruvate [cytosol] | several | - | k141_16_22 or k141_36_95 or (k141_25_18 and k141_42_120) or (k141_16_22 and k141_47_7 and k141_47_8) or (k141_16_225 and k141_44_39 and k141_44_40) or (k141_36_93 and k141_36_95 and k141_44_40) or (k141_36_93 and k141_47_7 and k141_47_8) or (k141_36_94 and k141_47_7 and k141_47_8) or (k141_36_95 and k141_47_7 and k141_47_8) or (k141_36_96 and k141_44_39 and k141_44_40) or (k141_44_39 and k141_44_40 and k141_44_41) or (k141_20_130 and k141_42_122 and k141_47_7 and k141_47_8) | -
L-Methionine S-oxide transport via ABC system | ATP [cytosol] + H2O [cytosol] + L-Methionine Sulfoxide [extracellular space] -> ADP [cytosol] + H+ [cytosol] + L-Methionine Sulfoxide [cytosol] + Phosphate [cytosol] | several | - | (k141_16_204 and k141_16_205) or (k141_16_204 and k141_22_13) | -
L-Methionine R-oxide transport via ABC system | ATP [cytosol] + H2O [cytosol] + L-methionine-R-sulfoxide [extracellular space] -> ADP [cytosol] + H+ [cytosol] + L-methionine-R-sulfoxide [cytosol] + Phosphate [cytosol] | several | - | (k141_16_204 and k141_16_205) or (k141_16_204 and k141_22_13) | -
L methionine R oxide transport via ABC system | ATP [cytosol] + H2O [cytosol] + L methionine R oxide [extracellular space] -> ADP [cytosol] + H+ [cytosol] + L methionine R oxide [cytosol] + Phosphate [cytosol] | several | - | (k141_35_32 and k141_42_16) or (k141_16_203 and k141_16_204 and k141_16_205) | -
L methionine S oxide transport via ABC system | ATP [cytosol] + H2O [cytosol] + L Methionine S oxide [extracellular space] -> ADP [cytosol] + H+ [cytosol] + L Methionine S oxide [cytosol] + Phosphate [cytosol] | several | - | (k141_35_32 and k141_42_16) or (k141_16_203 and k141_16_204 and k141_16_205) | -
L-methionine transport via ABC system | ATP [cytosol] + H2O [cytosol] + L-Methionine [extracellular space] -> ADP [cytosol] + H+ [cytosol] + L-Methionine [cytosol] + Phosphate [cytosol] | several | - | k141_30_2 or k141_35_32 or k141_42_16 or k141_44_83 or k141_44_84 or k141_55_156 or (k141_16_205 and k141_55_156) or (k141_22_11 and k141_22_12) or (k141_22_13 and k141_55_156) or (k141_35_32 and k141_42_16) or (k141_55_102 and k141_55_156) or (k141_16_203 and k141_16_204 and k141_16_205) or (k141_16_204 and k141_16_205 and k141_22_11) or (k141_16_204 and k141_22_11 and k141_22_13) or (k141_16_205 and k141_22_11 and k141_55_156) or (k141_22_11 and k141_22_12 and k141_22_13) or (k141_22_11 and k141_22_13 and k141_55_156) | -
D-Mannitol 1-phosphate transport (transport mechanism unknown - evidence from biolog data) | D-Mannitol 1-phosphate [extracellular space] <-> D-Mannitol 1-phosphate [cytosol] | several | - | - | -
Mannitol transport via PEP:Pyr PTS | D-Mannitol [extracellular space] + Phosphoenolpyruvate [cytosol] -> D-Mannitol 1-phosphate [cytosol] + Pyruvate [cytosol] | several | - | (k141_47_7 and k141_47_8) or (k141_42_121 and k141_47_7 and k141_47_8) | -
Molybdate transport via ABC system | ATP [cytosol] + H2O [cytosol] + Molybdate [extracellular space] -> ADP [cytosol] + H+ [cytosol] + Molybdate [cytosol] + Phosphate [cytosol] | several | 3.6.3.29 | k141_16_236 or k141_6_118 | -
Potassium/sodium symport system (periplasm) | Potassium [periplasm] + Sodium [periplasm] -> Potassium [cytosol] + Sodium [cytosol] | several | - | k141_10_55 | -
Potassium transport via uniport (facilitated diffusion) | Potassium [extracellular space] <-> Potassium [cytosol] | several | - | k141_36_9 | -
Ammonium transport out via K+ antiport | Potassium [cytosol] + Ammonium [extracellular space] -> Potassium [extracellular space] + Ammonium [cytosol] | several | - | k141_22_20 | -
Potassium ABC transporter | ATP [cytosol] + H2O [cytosol] + Potassium [extracellular space] -> ADP [cytosol] + H+ [cytosol] + Potassium [cytosol] + Phosphate [cytosol] | several | 3.6.3.10, 3.6.3.12 | k141_54_156 or k141_54_157 or k141_54_158 or (k141_54_156 and k141_54_157 and k141_54_158) | -
Sodium proton antiporter (H:NA is 2) | 2 H+ [extracellular space] + Sodium [cytosol] -> 2 H+ [cytosol] + Sodium [extracellular space] | several | - | (k141_22_15 and k141_55_201) or (k141_54_206 and k141_55_201) | -
Ammonia ireversible transport (periplasm) | H+ [periplasm] + Ammonium [periplasm] -> H+ [cytosol] + Ammonium [cytosol] | several | - | k141_22_20 | -
Nickel transport via ABC system | ATP [cytosol] + H2O [cytosol] + Nickel [extracellular space] -> ADP [cytosol] + H+ [cytosol] + Nickel [cytosol] + Phosphate [cytosol] | several | 3.6.3.24 | k141_22_11 or k141_42_68 | -
Nitrite transport in via proton symport, reversible | H+ [extracellular space] + Nitrite [extracellular space] -> H+ [cytosol] + Nitrite [cytosol] | several | - | k141_16_248 | -
OXAt_1 | Oxalate [extracellular space] <-> Oxalate [cytosol] | several | - | - | -
L phenylalanine reversible transport via proton symport | H+ [extracellular space] + L-Phenylalanine [extracellular space] -> H+ [cytosol] + L-Phenylalanine [cytosol] | several | - | k141_42_17 | -
Phosphate transport via ABC system | ATP [cytosol] + H2O [cytosol] + Phosphate [extracellular space] -> ADP [cytosol] + H+ [cytosol] + 2 Phosphate [cytosol] | several | 3.6.3.27 | k141_10_118 or k141_10_119 or k141_10_120 or k141_10_122 or (k141_10_120 and k141_10_122) or (k141_10_119 and k141_10_120 and k141_10_122) or (k141_10_118 and k141_10_119 and k141_10_120 and k141_10_122) or (k141_10_119 and k141_10_120 and k141_10_122 and k141_54_66) or (k141_10_119 and k141_10_120 and k141_10_121 and k141_10_122 and k141_54_66) | -
Propanoyl phosphate transport (transport mechanism unknown - evidence from biolog data) | Propanoyl phosphate [extracellular space] <-> Propanoyl phosphate [cytosol] | several | - | - | -
Diphosphate transport in via ABC system | ATP [cytosol] + H2O [cytosol] + Diphosphate [extracellular space] -> ADP [cytosol] + H+ [cytosol] + Phosphate [cytosol] + Diphosphate [cytosol] | several | - | k141_10_119 and k141_10_120 and k141_10_121 and k141_10_122 and k141_54_66 | -
Tripeptide Opp3 transport | ATP [cytosol] + H2O [cytosol] + Proline-histidine-glutamine tripeptide [extracellular space] -> ADP [cytosol] + H+ [cytosol] + Phosphate [cytosol] + Proline-histidine-glutamine tripeptide [cytosol] | several | - | k141_44_71 and k141_44_72 and k141_44_73 and k141_44_74 and k141_44_76 | -
L-proline transport via ABC system | ATP [cytosol] + H2O [cytosol] + L-Proline [extracellular space] -> ADP [cytosol] + H+ [cytosol] + Phosphate [cytosol] + L-Proline [cytosol] | several | - | k141_30_2 or k141_35_32 or k141_42_16 or k141_44_83 or k141_44_84 or (k141_16_121 and k141_16_122) or (k141_20_10 and k141_20_9) | -
Putrescine transport via ABC system | ATP [cytosol] + H2O [cytosol] + Putrescine [extracellular space] -> ADP [cytosol] + H+ [cytosol] + Phosphate [cytosol] + Putrescine [cytosol] | several | 3.6.3.31 | k141_16_262 or k141_22_67 or (k141_22_67 and k141_22_69) or (k141_22_67 and k141_22_70 and k141_33_29) or (k141_22_67 and k141_22_68 and k141_22_69 and k141_22_70) | -
Agmatine/putrescine antiporter (periplasm) | Agmatine [periplasm] + Putrescine [cytosol] <-> Agmatine [cytosol] + Putrescine [periplasm] | several | - | k141_42_17 or k141_44_142 | -
Raffinose transport in via proton symport | H+ [extracellular space] + Raffinose [extracellular space] -> H+ [cytosol] + Raffinose [cytosol] | several | - | - | -
Riboflavin transport in via proton symport | H+ [extracellular space] + Riboflavin C17H20N4O6 [extracellular space] -> H+ [cytosol] + Riboflavin C17H20N4O6 [cytosol] | several | - | k141_20_92 or (k141_20_92 and k141_42_84 and k141_42_85 and k141_42_86) | -
L-rhamnose transport (ATP-dependent) | ATP [cytosol] + H2O [cytosol] + L-Rhamnose [extracellular space] -> ADP [cytosol] + H+ [cytosol] + Phosphate [cytosol] + L-Rhamnose [cytosol] | several | - | k141_42_70 and k141_44_71 and k141_44_73 | -
Salicin transport via PEP:Pyr PTS | Phosphoenolpyruvate [cytosol] + Salicin [extracellular space] -> Pyruvate [cytosol] + Salicin 6-phosphate [cytosol] | several | - | (k141_22_29 and k141_47_8) or (k141_47_7 and k141_47_8) or (k141_16_246 and k141_47_7 and k141_47_8) | -
SALCt | Salicylate [extracellular space] <-> Salicylate [cytosol] | several | - | - | -
Tripeptide transport | ATP [cytosol] + H2O [cytosol] + Serine-glutamine-glycine tripeptide [extracellular space] -> ADP [cytosol] + H+ [cytosol] + Phosphate [cytosol] + Serine-glutamine-glycine tripeptide [cytosol] | several | - | k141_8_4 or (k141_44_71 and k141_44_72 and k141_44_73 and k141_44_74 and k141_44_76) | -
L-serine transport via ABC system (periplasm) | ATP [cytosol] + H2O [cytosol] + L-Serine [periplasm] -> ADP [cytosol] + H+ [cytosol] + Phosphate [cytosol] + L-Serine [cytosol] | several | - | k141_10_43 and k141_59_16 | -
L serine reversible transport via proton symport | H+ [extracellular space] + L-Serine [extracellular space] -> H+ [cytosol] + L-Serine [cytosol] | several | - | k141_42_17 or k141_44_142 | -
Siderophore Mediated Iron Acquisition: Staphyloferrin A transport via ABC | ATP [cytosol] + H2O [cytosol] + Iron bound extracellular staphyloferrin B [extracellular space] -> ADP [cytosol] + Fe2+ [cytosol] + H+ [cytosol] + Phosphate [cytosol] + Staphyloferrin B [cytosol] | several | - | k141_1_79 and k141_1_80 and k141_1_81 | -
STFRNBt | Staphyloferrin B [cytosol] -> Staphyloferrin B [extracellular space] | several | - | k141_44_89 | -
Siderophore Mediated Iron Acquisition: Staphyloferrin B transport via ABC | ATP [cytosol] + H2O [cytosol] + Iron bound extracellular staphyloferrin A [extracellular space] -> ADP [cytosol] + Fe2+ [cytosol] + H+ [cytosol] + Phosphate [cytosol] + Staphyloferrin A [cytosol] | several | - | k141_1_79 and k141_1_80 and k141_1_81 and k141_42_52 | -
Siderophore Mediated Iron Acquisition: Staphyloferrin A export | ATP [cytosol] + H2O [cytosol] + Staphyloferrin A [cytosol] -> ADP [cytosol] + H+ [cytosol] + Phosphate [cytosol] + Staphyloferrin A [extracellular space] | several | - | k141_1_79 and k141_1_80 and k141_1_81 | -
Sulfate transport in via proton symport | H+ [extracellular space] + Sulfate [extracellular space] -> H+ [cytosol] + Sulfate [cytosol] | several | - | k141_36_103 | -
Spermidine transport via ABC system | ATP [cytosol] + H2O [cytosol] + Spermidine [extracellular space] -> ADP [cytosol] + H+ [cytosol] + Phosphate [cytosol] + Spermidine [cytosol] | several | 3.6.3.31 | k141_22_67 or k141_22_69 or (k141_22_67 and k141_22_69) or (k141_22_67 and k141_22_70 and k141_33_29) or (k141_22_67 and k141_22_68 and k141_22_69 and k141_22_70) | -
Sucrose ABC transporter (periplasm) | ATP [cytosol] + H2O [cytosol] + Sucrose [periplasm] -> ADP [cytosol] + H+ [cytosol] + Phosphate [cytosol] + Sucrose [cytosol] | several | - | k141_44_125 and k141_44_52 | -
Sucrose transport via PEP:Pyr PTS | Phosphoenolpyruvate [cytosol] + Sucrose [extracellular space] -> Pyruvate [cytosol] + Sucrose 6-phosphate [cytosol] | several | - | k141_42_27 or (k141_47_7 and k141_47_8) or (k141_20_81 and k141_47_7 and k141_47_8) or (k141_22_29 and k141_47_7 and k141_47_8) | -
Sulfate transport via ABC system | ATP [cytosol] + H2O [cytosol] + Sulfate [extracellular space] -> ADP [cytosol] + H+ [cytosol] + Phosphate [cytosol] + Sulfate [cytosol] | several | 3.6.3.25 | k141_16_262 or k141_42_85 or k141_6_118 or (k141_10_119 and k141_36_122 and k141_44_125) | -
Sulfur diffusion | Sulfur [extracellular space] <-> Sulfur [cytosol] | several | - | none (spontaneous) | -
Taurine transport via ABC system | ATP [cytosol] + H2O [cytosol] + Taurine [extracellular space] -> ADP [cytosol] + H+ [cytosol] + Phosphate [cytosol] + Taurine [cytosol] | several | 3.6.3.36 | k141_22_79 or k141_55_110 | -
Thymidine transport in via proton symport | H+ [extracellular space] + Thymidine [extracellular space] -> H+ [cytosol] + Thymidine [cytosol] | several | - | k141_55_148 | -
L threonine reversible transport via proton symport | H+ [extracellular space] + L-Threonine [extracellular space] -> H+ [cytosol] + L-Threonine [cytosol] | several | - | k141_42_17 | -
Trehalose  transport via ABC system | ATP [cytosol] + H2O [cytosol] + Trehalose [extracellular space] -> ADP [cytosol] + H+ [cytosol] + Phosphate [cytosol] + Trehalose [cytosol] | several | - | k141_44_52 or k141_55_179 | -
Trehalose transport via PEP:Pyr PTS | Phosphoenolpyruvate [cytosol] + Trehalose [extracellular space] -> Pyruvate [cytosol] + Alpha,alpha'-Trehalose 6-phosphate [cytosol] | several | 2.7.1.69 | k141_42_122 or (k141_20_81 and k141_47_7 and k141_47_8) or (k141_42_27 and k141_47_7 and k141_47_8) | -
L tryptophan reversible transport via proton symport | H+ [extracellular space] + L-Tryptophan [extracellular space] -> H+ [cytosol] + L-Tryptophan [cytosol] | several | - | k141_42_17 | -
Thiosulfate transport via ABC system | ATP [cytosol] + H2O [cytosol] + Thiosulfate [extracellular space] -> ADP [cytosol] + H+ [cytosol] + Phosphate [cytosol] + Thiosulfate [cytosol] | several | 3.6.3.25 | k141_42_85 or k141_6_118 | -
Trithionate transport | Trithionate [extracellular space] -> Trithionate [periplasm] | several | - | - | -
L tyrosine reversible transport via proton symport | H+ [extracellular space] + L-Tyrosine [extracellular space] -> H+ [cytosol] + L-Tyrosine [cytosol] | several | - | k141_42_17 | -
Urate permease | H+ [extracellular space] + Urate [extracellular space] -> H+ [cytosol] + Urate [cytosol] | several | - | k141_61_27 | -
Uracil transport in via proton symport | H+ [extracellular space] + Uracil [extracellular space] -> H+ [cytosol] + Uracil [cytosol] | several | - | k141_55_84 or k141_61_27 | -
L-valine transport via ABC system | ATP [cytosol] + H2O [cytosol] + L-Valine [extracellular space] -> ADP [cytosol] + H+ [cytosol] + Phosphate [cytosol] + L-Valine [cytosol] | several | - | k141_30_2 or k141_35_32 or k141_42_16 or k141_44_83 or k141_44_84 or (k141_10_43 and k141_6_118) | -
L valine reversible transport via proton symport | H+ [extracellular space] + L-Valine [extracellular space] -> H+ [cytosol] + L-Valine [cytosol] | several | - | k141_1_137 or k141_42_18 or k141_44_120 | -
Xanthine transport in via proton symport | H+ [extracellular space] + Xanthine [extracellular space] -> H+ [cytosol] + Xanthine [cytosol] | several | - | k141_55_84 or k141_61_27 | -
Xylotriose ABC transport | ATP [cytosol] + H2O [cytosol] + Xylotriose [extracellular space] -> ADP [cytosol] + H+ [cytosol] + Phosphate [cytosol] + Xylotriose [cytosol] | several | - | k141_16_237 | -
Oligo-xylan ABC transport | ATP [cytosol] + H2O [cytosol] + Xylan (4 backbone units, 1 glcur side chain) [extracellular space] -> ADP [cytosol] + H+ [cytosol] + Phosphate [cytosol] + Xylan (4 backbone units, 1 glcur side chain) [cytosol] | several | - | k141_16_237 or (k141_42_67 and k141_42_68 and k141_44_71 and k141_44_72) | -
Xylobiose ABC transport | ATP [cytosol] + H2O [cytosol] + Xylobiose [extracellular space] -> ADP [cytosol] + H+ [cytosol] + Phosphate [cytosol] + Xylobiose [cytosol] | several | - | k141_16_237 | -
D-xylose transport via ABC system | ATP [cytosol] + H2O [cytosol] + D-Xylose [extracellular space] -> ADP [cytosol] + H+ [cytosol] + Phosphate [cytosol] + D-Xylose [cytosol] | several | - | k141_16_237 or (k141_42_136 and k141_6_117) or (k141_42_67 and k141_42_68 and k141_44_71 and k141_44_72) | -
D-xylose transport in via proton symport | H+ [extracellular space] + D-Xylose [extracellular space] -> H+ [cytosol] + D-Xylose [cytosol] | several | - | k141_16_49 or k141_55_203 | -
Zinc transport via ABC system | ATP [cytosol] + H2O [cytosol] + Zinc [extracellular space] -> ADP [cytosol] + H+ [cytosol] + Phosphate [cytosol] + Zinc [cytosol] | several | 3.6.3.5 | k141_44_141 or k141_54_55 or (k141_44_140 and k141_6_42) or (k141_6_41 and k141_6_42) or (k141_44_139 and k141_6_41 and k141_6_42) or (k141_51_5 and k141_6_41 and k141_6_42) or (k141_51_5 and k141_6_41 and k141_6_94) or (k141_6_41 and k141_6_42 and k141_6_43) | -
Facilitated diffusion | Folate [extracellular space] -> Folate [cytosol] | several | - | k141_42_84 and k141_42_85 and k141_42_86 | -
Acetoin transport via ABC system | R Acetoin [extracellular space] + ATP [cytosol] + H2O [cytosol] -> R Acetoin [cytosol] + ADP [cytosol] + H+ [cytosol] + Phosphate [cytosol] | several | - | k141_54_235 or (k141_54_230 and k141_59_16) | -
Acetoin efflux  via ABC system | R Acetoin [cytosol] + ATP [cytosol] + H2O [cytosol] -> R Acetoin [extracellular space] + ADP [cytosol] + H+ [cytosol] + Phosphate [cytosol] | several | - | k141_54_230 and k141_59_16 | -
Choline transport via ABC system | ATP [cytosol] + Choline [extracellular space] + H2O [cytosol] -> ADP [cytosol] + Choline [cytosol] + H+ [cytosol] + Phosphate [cytosol] | several | - | (k141_20_10 and k141_20_9) or (k141_16_121 and k141_20_10 and k141_20_9) | -
T00114b | ATP [cytosol] + Choline [cytosol] + H2O [cytosol] -> ADP [cytosol] + Choline [extracellular space] + H+ [cytosol] + Phosphate [cytosol] | several | - | k141_20_10 and k141_20_9 | -
Cobalt (Co+2) transport via diffusion (extracellular to cytoplasm) | Co2+ [cytosol] <-> Co2+ [extracellular space] | several | - | k141_2_62 or k141_36_79 or k141_55_70 or k141_60_5 | -
Cobalt transport via ABC system | ATP [cytosol] + Co2+ [extracellular space] + H2O [cytosol] -> ADP [cytosol] + Co2+ [cytosol] + H+ [cytosol] + Phosphate [cytosol] | several | - | k141_42_85 or k141_43_20 or (k141_42_84 and k141_42_85 and k141_42_86) | -
Copper transport via ABC system | ATP [cytosol] + Copper [extracellular space] + H2O [cytosol] -> ADP [cytosol] + Copper [cytosol] + H+ [cytosol] + Phosphate [cytosol] | several | 3.6.3.4 | k141_54_60 | -
Copper export via ATPase | ATP [cytosol] + Copper [cytosol] + H2O [cytosol] -> ADP [cytosol] + Copper [extracellular space] + H+ [cytosol] + Phosphate [cytosol] | several | 3.6.3.4 | k141_54_60 or k141_54_61 or (k141_54_60 and k141_54_61) | -
D-methionine transport via ABC system | ATP [cytosol] + H2O [cytosol] + D-Methionine [extracellular space] -> ADP [cytosol] + H+ [cytosol] + D-Methionine [cytosol] + Phosphate [cytosol] | several | - | (k141_22_11 and k141_22_12) or (k141_35_32 and k141_42_16) or (k141_16_203 and k141_16_204 and k141_16_205) or (k141_16_203 and k141_16_205 and k141_55_156) or (k141_22_11 and k141_22_12 and k141_22_13) or (k141_22_11 and k141_22_13 and k141_55_156) | -
Methionine antiporter | H+ [extracellular space] + D-Methionine [cytosol] -> H+ [cytosol] + D-Methionine [extracellular space] | several | - | k141_22_15 | -
Magnesium transport via ABC system | ATP [cytosol] + H2O [cytosol] + Magnesium [extracellular space] -> ADP [cytosol] + H+ [cytosol] + Magnesium [cytosol] + Phosphate [cytosol] | several | 3.6.3.2 | k141_22_8 or k141_2_62 | -
Magnesium transport in/out via permease (no H+) | Magnesium [cytosol] <-> Magnesium [extracellular space] | several | - | k141_0_47 or k141_2_62 or k141_36_79 or k141_43_22 or k141_55_70 or k141_60_5 | -
Manganese transport via ABC system | ATP [cytosol] + H2O [cytosol] + Manganese [extracellular space] -> ADP [cytosol] + H+ [cytosol] + Manganese [cytosol] + Phosphate [cytosol] | several | 3.6.3.35 | k141_30_5 or (k141_44_140 and k141_44_141) or (k141_44_140 and k141_6_42) or (k141_44_139 and k141_44_140 and k141_44_141) | -
Mn2t | 2 H+ [extracellular space] + Manganese [cytosol] -> 2 H+ [cytosol] + Manganese [extracellular space] | several | - | k141_54_4 | -
Manganese transport in via proton symport | H+ [extracellular space] + Manganese [extracellular space] -> H+ [cytosol] + Manganese [cytosol] | several | - | k141_54_4 | -
D-ribose transport via ABC system | ATP [cytosol] + H2O [cytosol] + D-Ribose [extracellular space] -> ADP [cytosol] + H+ [cytosol] + Phosphate [cytosol] + D-Ribose [cytosol] | several | 3.6.3.17 | k141_42_136 or k141_44_125 or k141_44_52 or (k141_16_162 and k141_42_136) or (k141_16_162 and k141_42_136 and k141_42_141) or (k141_16_264 and k141_44_126 and k141_44_52) | -
D ribose transport out via ABC system | ATP [cytosol] + H2O [cytosol] + D-Ribose [cytosol] -> ADP [cytosol] + H+ [cytosol] + Phosphate [cytosol] + D-Ribose [extracellular space] | several | - | k141_16_162 or k141_16_163 or (k141_16_162 and k141_42_136) | -

Subsystem: Transport